Peptide metabolism in an organism or community that the file does not name
Subsystem of Brevinema_sp_MAG_01_testmultiplegenomes (TheMEMOLab/SalmonMicrobialGenomeAtlas_SMGA), a genome-scale metabolic model of an organism or community that the file does not name. It holds 18 reactions and 2 genes.

reaction | equation | compartment | EC | gene rule | PMID
ALAASP1c: Hydrolysis of L-alanyl-L-aspartate | L-alanyl-L-aspartate + H2O ⇌ L-alanine + L-aspartate | cytosol | - | Brevinema_sp._MAG_01__testmultiplegenomes.RAST.CDS.919 or Brevinema_sp._MAG_01__testmultiplegenomes.RAST.CDS.732 | -
ALAGLN1c: Hydrolysis of L-alanyl-L-glutamine | L-alanyl-L-glutamine + H2O ⇌ L-alanine + L-glutamine | cytosol | - | Brevinema_sp._MAG_01__testmultiplegenomes.RAST.CDS.919 or Brevinema_sp._MAG_01__testmultiplegenomes.RAST.CDS.732 | -
ALAGLU1c: Hydrolysis of L-alanyl-L-glutamate | L-alanyl-L-glutamate + H2O ⇌ L-alanine + L-glutamate | cytosol | - | Brevinema_sp._MAG_01__testmultiplegenomes.RAST.CDS.919 or Brevinema_sp._MAG_01__testmultiplegenomes.RAST.CDS.732 | -
ALAGLY1c: Hydrolysis of L-alanylglycine | L-alanylglycine + H2O ⇌ L-alanine + Glycine | cytosol | - | Brevinema_sp._MAG_01__testmultiplegenomes.RAST.CDS.919 or Brevinema_sp._MAG_01__testmultiplegenomes.RAST.CDS.732 | -
ALAHIS1c: Hydrolysis of L-alanyl-L-histidine | L-alanyl-L-histidine + H2O ⇌ L-alanine + L-histidine | cytosol | - | Brevinema_sp._MAG_01__testmultiplegenomes.RAST.CDS.919 or Brevinema_sp._MAG_01__testmultiplegenomes.RAST.CDS.732 | -
ALALEU1c: Hydrolysis of L-alanyl-L-leucine | L-alanyl-L-leucine + H2O ⇌ L-alanine + L-leucine | cytosol | - | Brevinema_sp._MAG_01__testmultiplegenomes.RAST.CDS.919 or Brevinema_sp._MAG_01__testmultiplegenomes.RAST.CDS.732 | -
ALATHR1c: Hydrolysis of L-alanyl-L-threonine | L-alanyl-L-threonine + H2O ⇌ L-alanine + L-threonine | cytosol | - | Brevinema_sp._MAG_01__testmultiplegenomes.RAST.CDS.919 or Brevinema_sp._MAG_01__testmultiplegenomes.RAST.CDS.732 | -
METALA1c: Hydrolysis of L-methionyl-L-alanine | H2O + L-methionyl-L-alanine ⇌ L-alanine + L-methionine | cytosol | - | Brevinema_sp._MAG_01__testmultiplegenomes.RAST.CDS.919 or Brevinema_sp._MAG_01__testmultiplegenomes.RAST.CDS.732 | -
GLYMET1c: Hydrolysis of Glycyl-L-methionine | Glycyl-L-methionine + H2O ⇌ Glycine + L-methionine | cytosol | - | Brevinema_sp._MAG_01__testmultiplegenomes.RAST.CDS.919 or Brevinema_sp._MAG_01__testmultiplegenomes.RAST.CDS.732 | -
GLYASN1c: Hydrolysis of Glycyl-L-asparagine | Glycyl-L-asparagine + H2O ⇌ L-asparagine + Glycine | cytosol | - | Brevinema_sp._MAG_01__testmultiplegenomes.RAST.CDS.919 or Brevinema_sp._MAG_01__testmultiplegenomes.RAST.CDS.732 | -
GLYASP1c: Hydrolysis of Glycyl-L-aspartate | Glycyl-L-aspartate + H2O ⇌ L-aspartate + Glycine | cytosol | - | Brevinema_sp._MAG_01__testmultiplegenomes.RAST.CDS.919 or Brevinema_sp._MAG_01__testmultiplegenomes.RAST.CDS.732 | -
GLYGLN1c: Hydrolysis of Glycyl-L-glutamine | Glycyl-L-glutamine + H2O ⇌ L-glutamine + Glycine | cytosol | - | Brevinema_sp._MAG_01__testmultiplegenomes.RAST.CDS.919 or Brevinema_sp._MAG_01__testmultiplegenomes.RAST.CDS.732 | -
GLYGLU1c: Hydrolysis of Glycyl-L-glutamate | Glycyl-L-glutamate + H2O ⇌ L-glutamate + Glycine | cytosol | - | Brevinema_sp._MAG_01__testmultiplegenomes.RAST.CDS.919 or Brevinema_sp._MAG_01__testmultiplegenomes.RAST.CDS.732 | -
GLYLEUHYDROc: Hydrolysis of Glycylleucine | Glycylleucine + H2O ⇌ Glycine + L-leucine | cytosol | 3.4.11.2 | Brevinema_sp._MAG_01__testmultiplegenomes.RAST.CDS.919 or Brevinema_sp._MAG_01__testmultiplegenomes.RAST.CDS.732 | -
GLYPHEHYc: Hydrolysis of Glycylphenylalanine | Glycylphenylalanine + H2O ⇌ Glycine + L-phenylalanine | cytosol | 3.4.11.2, 3.4.13 | Brevinema_sp._MAG_01__testmultiplegenomes.RAST.CDS.919 or Brevinema_sp._MAG_01__testmultiplegenomes.RAST.CDS.732 | -
GLYPROPRO1c: Hydrolysis of Prolylglycine | Glycylproline + H2O ⇌ Glycine + L-proline | cytosol | 3.4.13.18 | Brevinema_sp._MAG_01__testmultiplegenomes.RAST.CDS.919 or Brevinema_sp._MAG_01__testmultiplegenomes.RAST.CDS.732 | -
GLYTYR1c: Hydrolysis of Glycyl-L-tyrosine | Glycyl-L-tyrosine + H2O ⇌ Glycine + L-tyrosine | cytosol | - | Brevinema_sp._MAG_01__testmultiplegenomes.RAST.CDS.919 or Brevinema_sp._MAG_01__testmultiplegenomes.RAST.CDS.732 | -
AMPTASEGC: Gly-Cys aminopeptidase | Gly-Cys + H2O → L-cysteine + Glycine | cytosol | - | Brevinema_sp._MAG_01__testmultiplegenomes.RAST.CDS.919 or Brevinema_sp._MAG_01__testmultiplegenomes.RAST.CDS.732 | -

Genes: Brevinema_sp._MAG_01__testmultiplegenomes.RAST.CDS.919, Brevinema_sp._MAG_01__testmultiplegenomes.RAST.CDS.732